Riboflavin metabolism - Pandoraea pnomenusa
KEGG pathway prb00740
Organism: Pandoraea pnomenusa (Prokaryotes > Bacteria > Betaproteobacteria > Pandoraea)
Projected from a reference pathway through KEGG orthologs, so not all of it need apply to this organism.
Class: Metabolism > Metabolism of cofactors and vitamins

## Riboflavin biosynthesis, plants and bacteria, GTP => riboflavin/FMN/FAD (module M00125, partly present)
(1) GTP => 2,5-Diamino-6-(5-phospho-D-ribosylamino)pyrimidin-4(3H)-one. GTP + 4 H2O <=> Formate + 2,5-Diamino-6-(5-phospho-D-ribosylamino)pyrimidin-4(3H)-one + 2 Orthophosphate (R00425, EC 3.5.4.25). Catalysed by GTP cyclohydrolase II: X636_18100; 3,4-dihydroxy 2-butanone 4-phosphate synthase / GTP cyclohydrolase II: X636_15845.
(2) 2,5-Diamino-6-(5-phospho-D-ribosylamino)pyrimidin-4(3H)-one => 5-Amino-6-(5'-phosphoribosylamino)uracil. 2,5-Diamino-6-(5-phospho-D-ribosylamino)pyrimidin-4(3H)-one + H2O <=> 5-Amino-6-(5'-phosphoribosylamino)uracil + Ammonia (R03459, EC 3.5.4.26). Catalysed by diaminohydroxyphosphoribosylaminopyrimidine deaminase / 5-amino-6-(5-phosphoribosylamino)uracil reductase: X636_24825.
(3) 5-Amino-6-(5'-phosphoribosylamino)uracil => 5-Amino-6-(5'-phospho-D-ribitylamino)uracil. 5-Amino-6-(5'-phospho-D-ribitylamino)uracil + NADP+ <=> 5-Amino-6-(5'-phosphoribosylamino)uracil + NADPH + H+ (R03458, EC 1.1.1.193). Catalysed by diaminohydroxyphosphoribosylaminopyrimidine deaminase / 5-amino-6-(5-phosphoribosylamino)uracil reductase: X636_24825.
(4) 5-Amino-6-(5'-phospho-D-ribitylamino)uracil => 5-Amino-6-(1-D-ribitylamino)uracil. Reaction R07280. No gene is listed for this step.
(5) New starting compound: D-Ribulose 5-phosphate => L-3,4-Dihydroxybutan-2-one 4-phosphate. D-Ribulose 5-phosphate <=> L-3,4-Dihydroxybutan-2-one 4-phosphate + Formate (R07281, EC 4.1.99.12). Catalysed by 3,4-dihydroxy 2-butanone 4-phosphate synthase: X636_02440; 3,4-dihydroxy 2-butanone 4-phosphate synthase / GTP cyclohydrolase II: X636_15845.
(6) 5-Amino-6-(1-D-ribitylamino)uracil + L-3,4-Dihydroxybutan-2-one 4-phosphate => 6,7-Dimethyl-8-(D-ribityl)lumazine. 5-Amino-6-(1-D-ribitylamino)uracil + L-3,4-Dihydroxybutan-2-one 4-phosphate <=> 6,7-Dimethyl-8-(D-ribityl)lumazine + 2 H2O + Orthophosphate (R04457, EC 2.5.1.78). Catalysed by 6,7-dimethyl-8-ribityllumazine synthase: X636_15840.
(7) 6,7-Dimethyl-8-(D-ribityl)lumazine => Riboflavin. 2 6,7-Dimethyl-8-(D-ribityl)lumazine <=> Riboflavin + 5-Amino-6-(1-D-ribitylamino)uracil (R00066, EC 2.5.1.9). Catalysed by riboflavin synthase: X636_21145.
(8) Riboflavin => FMN. ATP + Riboflavin <=> ADP + FMN (R00549, EC 2.7.1.26). Catalysed by riboflavin kinase / FMN adenylyltransferase: X636_05090.
(9) FMN => FAD. ATP + FMN <=> Diphosphate + FAD (R00161, EC 2.7.7.2). Catalysed by riboflavin kinase / FMN adenylyltransferase: X636_05090.

## Further reactions
FMN => Riboflavin. FMN + H2O <=> Riboflavin + Orthophosphate (R00548, EC 3.1.3.2). Catalysed by 4-phytase / acid phosphatase: X636_14000.
FMN => Reduced FMN. Reduced FMN + NAD+ <=> FMN + NADH + H+ (R05705, EC 1.5.1.36). Catalysed by flavin-dependent trigonelline monooxygenase, reductase component: X636_01520.
Dimethylallyl phosphate + Reduced FMN => Prenylated FMNH2. Dimethylallyl phosphate + Reduced FMN <=> Prenylated FMNH2 + Orthophosphate (R11225, EC 2.5.1.129). Catalysed by flavin prenyltransferase: X636_08180.
FAD => FADH2. FADH2 + NAD+ <=> FAD + NADH + H+ (R09748, EC 1.5.1.36). Catalysed by flavin-dependent trigonelline monooxygenase, reductase component: X636_01520.
Dimethylallyl diphosphate => Dimethylallyl phosphate. Dimethylallyl diphosphate + H2O <=> Dimethylallyl phosphate + Orthophosphate (R12896, EC 3.6.1.-). Catalysed by ADP-ribose diphosphatase: X636_19730.
